D-Glutamine and D-glutamate metabolism in Lacticaseibacillus paracasei subsp. paracasei Lpp7
Subsystem of Lactobacillus paracasei subsp. paracasei Lpp7 (Tjmoutinho/Lactobacillus), a genome-scale metabolic model of Lacticaseibacillus paracasei subsp. paracasei Lpp7. It holds 3 reactions and 3 genes.
The model file names no subsystems; reactions are grouped by the subsystem or pathway that their identifiers have in BiGG, VMH, KEGG or MetaCyc, so a group may be only a fragment of its pathway.

reaction | equation | compartment | EC | gene rule | PMID
rxn00193_c: glutamate racemase | L-Glutamate ⇌ D-Glutamate | cytosol | 5.1.1.3 | 1256200_._3_._peg_._1295 or 1256200_._3_._peg_._134 | -
rxn02008_c: UDP-N-acetylmuramoyl-L-alanine:D-glutamate ligase(ADP-forming) | ATP + D-Glutamate + UDP-N-acetylmuramoyl-L-alanine → ADP + Phosphate + H+ + UDP-N-acetylmuramoyl-L-alanyl-D-glutamate | cytosol | 6.3.2.9 | 1256200_._3_._peg_._732 | -
rxn02286_c: UDP-N-acetylmuramate:L-alanine ligase (ADP-forming) | ATP + L-Alanine + UDP-MurNAc → ADP + Phosphate + H+ + UDP-N-acetylmuramoyl-L-alanine | cytosol | 6.3.2.8 | - | -